One subsystem of 824.5 (emmamglass/Bacterial_Pathogens_GENRE_Database), a genome-scale metabolic model of Campylobacter gracilis: 14 reactions and 11 genes.
The model file names no subsystems; reactions are grouped by the subsystem or pathway that their identifiers have in BiGG, VMH, KEGG or MetaCyc, so a group may be only a fragment of its pathway.
Gene identifiers with a prefix, such as cgra:CGRAC_0769, appear to be sequence matches in KEGG and can belong to other species.

reaction | equation | compartment | EC | gene rule | PMID
Phsophatidyl-L-serine carboxy-lyase | ps_BS + H+ <=> Phosphatidylethanolamine + CO2 | cytosol | 4.1.1.65 | cgra:CGRAC_0769 or lst:LSS_02669 | -
2-Acyl-sn-glycero-3-phosphoethanolamine O-acyltransferase | L-1-Lysophosphatidylethanolamine + Acyl-[acyl-carrier protein] <=> Phosphatidylethanolamine + ACP | cytosol | 2.3.1.40 | cgra:CGRAC_1969 | -
Phosphatidylethanolamine 2-acylhydrolase | H2O + Phosphatidylethanolamine <=> L-2-Lysophosphatidylethanolamine + Carboxylic acid + H+ | cytosol | 3.1.1.4 | cgra:CGRAC_0145 | -
Phosphatidylserine 1-acylhydrolase | H2O + ps_BS <=> 2-Acyl-sn-glycero-3-phosphoserine + Carboxylic acid + H+ | cytosol | 3.1.1.32 | cgra:CGRAC_0145 | -
Phosphatidylethanolamine 1-acylhydrolase | H2O + Phosphatidylethanolamine <=> Carboxylic acid + H+ + L-1-Lysophosphatidylethanolamine | cytosol | 3.1.1.32 | cgra:CGRAC_0145 | -
1.1.1.8-RXN | Glycerol-3-phosphate + NAD <=> NADH + H+ + Glycerone-phosphate | cytosol | 1.1.1.8, 1.1.1.94 | cgra:CGRAC_1345 | -
Glycerol-3-Phosphate Dehydrogenase (Nad(P)+)-(Nadp) | NADP + Glycerol-3-phosphate <=> NADPH + H+ + Glycerone-phosphate | cytosol | 1.1.1.94 | cgra:CGRAC_1345 | -
RXN-6841 | FAD + Glycerol-3-phosphate <=> Glycerone-phosphate + FADH2 | cytosol | 1.1.5.3, 1.1.99.5 | stai:STAIW_v1c07530 | -
Phosphatidylcholine 2-acylhydrolase | H2O + Lecithin <=> Fatty acid + H+ + 2-Lysolecithin | cytosol | 3.1.1.4 | cgra:CGRAC_0145 | -
Phosphatidylcholine 1-acylhydrolase | H2O + Lecithin <=> 3-Lysolecithin + H+ + Fatty acid | cytosol | 3.1.1.32 | cgra:CGRAC_0145 | -
CTP:phosphatidate cytidyltransferase | CTP + 1,2-diacyl-sn-glycerol 3-phosphate <=> PPi + CDP-diacylglycerol | cytosol | 2.7.7.41 | cgra:CGRAC_2126 | -
CDPdiacylglycerol:sn-glycerol-3-phosphate 3-phosphatidyltransferase | CDP-diacylglycerol + Glycerol-3-phosphate <=> CMP + H+ + Phosphatidylglycerophosphate | cytosol | 2.7.8.5 | cgra:CGRAC_1260 | -
Phosphatidylglycerophosphate phosphohydrolase | Phosphatidylglycerophosphate + H2O <=> Phosphatidylglycerol + Phosphate | cytosol | 3.1.3.27 | cgra:CGRAC_0009 or cgra:CGRAC_1796 or lha:LHA_1993 | -
2,3-bis-(O-phytany)l-sn-glycerol 1-phosphate:NADP+ oxidoreductase | 2,3-Bis-O-(geranylgeranyl)glycerol 1-phosphate + 8 NADPH + 8 H+ => (2S)-2,3-bis{[(3R,7R,11R)-3,7,11,15-tetramethylhexadecyl]oxy}propyl phosphate + 8 NADP | cytosol | - | - | -

Genes: cgra:CGRAC_0769, lst:LSS_02669, cgra:CGRAC_1345, cgra:CGRAC_0009, cgra:CGRAC_1796, lha:LHA_1993, cgra:CGRAC_1969, cgra:CGRAC_1260, cgra:CGRAC_0145, cgra:CGRAC_2126, stai:STAIW_v1c07530

Subsystem: Glycerophospholipid metabolism